Phosphatidylcholine Biosynthesis PC(18:2(9Z,12Z)/20:3(5Z,8Z,11Z)) (SMP0070193, PW071209)

Organism: Mus musculus
Category: Metabolite Pathway / Metabolic
Propagated by homology from PW015333

Reactions and transport
1. PS(18:2(9Z,12Z)/20:3(5Z,8Z,11Z)) => PE(18:2(9Z,12Z)/20:3(5Z,8Z,11Z)) + Carbon dioxide; catalyst: Phosphatidylserine decarboxylase proenzyme, mitochondrial (Pisd)
2. Transport: PE(18:2(9Z,12Z)/20:3(5Z,8Z,11Z)) [Endoplasmic Reticulum Membrane] => PE(18:2(9Z,12Z)/20:3(5Z,8Z,11Z)) [Mitochondrial membrane]
3. Transport: PE(18:2(9Z,12Z)/20:3(5Z,8Z,11Z)) [Mitochondrial Inner Membrane] => PE(18:2(9Z,12Z)/20:3(5Z,8Z,11Z)) [Mitochondrial membrane]
4. PE(18:2(9Z,12Z)/20:3(5Z,8Z,11Z)) + S-Adenosylmethionine => S-Adenosylhomocysteine + PE-NMe(18:2(9Z,12Z)/20:3(5Z,8Z,11Z)); catalyst: Phosphatidylethanolamine N-methyltransferase (Pemt)
5. PE-NMe(18:2(9Z,12Z)/20:3(5Z,8Z,11Z)) + S-Adenosylmethionine => PE-NMe2(18:2(9Z,12Z)/20:3(5Z,8Z,11Z)) + S-Adenosylhomocysteine; catalyst: Phosphatidylethanolamine N-methyltransferase (Pemt); EC 2.1.1.71
6. PE-NMe2(18:2(9Z,12Z)/20:3(5Z,8Z,11Z)) + S-Adenosylmethionine => S-Adenosylhomocysteine + PC(18:2(9Z,12Z)/20:3(5Z,8Z,11Z)); catalyst: Phosphatidylethanolamine N-methyltransferase (Pemt); EC 2.1.1.71
7. Transport: PC(18:2(9Z,12Z)/20:3(5Z,8Z,11Z)) [Endoplasmic Reticulum Membrane] => PC(18:2(9Z,12Z)/20:3(5Z,8Z,11Z)) [Mitochondrial membrane]
8. Ethanolamine + Adenosine triphosphate => Adenosine diphosphate + Hydrogen Ion + O-Phosphoethanolamine; catalyst: Choline kinase alpha (Chka); EC 2.7.1.82
9. Cytidine triphosphate + O-Phosphoethanolamine => CDP-Ethanolamine + Pyrophosphate; catalyst: Ethanolamine-phosphate cytidylyltransferase (Pcyt2); EC 2.7.7.14
10. CDP-Ethanolamine + DG(18:2(9Z,12Z)/20:3(5Z,8Z,11Z)/0:0) => Cytidine monophosphate + PE(18:2(9Z,12Z)/20:3(5Z,8Z,11Z)); catalyst: Choline/ethanolaminephosphotransferase 1 (Cept1)
11. Choline + Adenosine triphosphate => Adenosine diphosphate + Phosphorylcholine; catalyst: Choline kinase alpha (Chka)
12. Cytidine triphosphate + Phosphorylcholine => CDP-Choline + Pyrophosphate; catalyst: Choline-phosphate cytidylyltransferase A (Pcyt1a); EC 2.7.7.15
13. CDP-Choline + DG(18:2(9Z,12Z)/20:3(5Z,8Z,11Z)/0:0) => Cytidine monophosphate + PC(18:2(9Z,12Z)/20:3(5Z,8Z,11Z)) + Hydrogen Ion; catalyst: Choline/ethanolaminephosphotransferase 1 (Cept1)

Proteins
Choline-phosphate cytidylyltransferase A (Pcyt1a, P49586); Ethanolamine-phosphate cytidylyltransferase (Pcyt2, Q922E4); Choline kinase alpha (Chka, O54804); Choline/ethanolaminephosphotransferase 1 (Cept1, Q8BGS7); Phosphatidylethanolamine N-methyltransferase (Pemt, Q61907); Phosphatidylserine decarboxylase proenzyme, mitochondrial (Pisd, Q8BSF4)

Metabolites
Adenosine diphosphate; Adenosine triphosphate; CDP-Choline; CDP-Ethanolamine; Carbon dioxide; Choline; Cytidine monophosphate; Cytidine triphosphate; DG(18:2(9Z,12Z)/20:3(5Z,8Z,11Z)/0:0); Ethanolamine; Hydrogen Ion; O-Phosphoethanolamine; PC(18:2(9Z,12Z)/20:3(5Z,8Z,11Z)); PE(18:2(9Z,12Z)/20:3(5Z,8Z,11Z)); PE-NMe(18:2(9Z,12Z)/20:3(5Z,8Z,11Z)); PE-NMe2(18:2(9Z,12Z)/20:3(5Z,8Z,11Z)); PS(18:2(9Z,12Z)/20:3(5Z,8Z,11Z)); Phosphorylcholine; Pyrophosphate; S-Adenosylhomocysteine; S-Adenosylmethionine

Description
Phosphatidylcholines (PC) are a class of phospholipids that incorporate a phosphocholine headgroup into a diacylglycerol backbone. They are the most abundant phospholipid in eukaryotic cell membranes and has both structural and signalling roles. In eukaryotes, there exist two phosphatidylcholine biosynthesis pathways: the Kennedy pathway and the methylation pathway. The Kennedy pathway begins with the direct phosphorylation of free choline into phosphocholine followed by conversion into CDP-choline and subsequently phosphatidylcholine. It is the major synthesis route in animals. The methylation pathway involves the 3 successive methylations of phosphatidylethanolamine to form phosphatidylcholine. The first reaction of the Kennedy pathway involves the cytosol-localized enzyme choline/ethanolamine kinase catalyzing the conversion of choline into phosphocholine. Second, choline-phosphate cytidylyltransferase, localized to the endoplasmic reticulum membrane, catalyzes the conversion of phosphocholine to CDP-choline. Last, choline/ethanolaminephosphotransferase catalyzes phosphatidylcholine biosynthesis from CDP-choline. It requires either magnesium or manganese ions as cofactors. A parallel Kennedy pathway forms phosphatidylethanolamine from ethanolamine - the only difference being a different enzyme, ethanolamine-phosphate cytidylyltransferase, catalyzing the second step. Phosphatidylethanolamine is also synthesized from phosphatidylserine in the mitochondrial membrane by phosphatidylserine decarboxylase. Phosphatidylethanolamine funnels into the methylation pathway in which phosphatidylethanolamine N-methyltransferase (PEMT) then catalyzes three sequential N-methylation steps to convert phosphatidylethanolamine to phosphatidylcholine. PEMT uses S-adenosyl-L-methionine as a methyl donor.

References
PMID 15489334, PMID 21183079, PMID 19468303, PMID 15161093, PMID 12693553